AGORA2 Escherichia coli P0298942 6: Ascorbate and aldarate metabolism
Organism: Escherichia coli P0298942 6
6 reactions and 4 genes.

reaction | equation | compartment | EC | gene rule | PMID
L-ascorbate 6-phosphate lactonase | L-ascorbate-6-phosphate + H2O → 3-keto-L-gulonate-6-phosphate + H+ | cytosol | 3.1.1.- | ECP02989426_RS24640 | -
galactarate dehydratase | D-Galactarate → 5-Dehydro-4-deoxy-D-glucarate + H2O | cytosol | 4.2.1.42 | ECP02989426_RS18910 | -
5-dehydro-4-deoxyglucarate aldolase | 5-Dehydro-4-deoxy-D-glucarate → 2-Hydroxy-3-oxopropanoate + Pyruvate | cytosol | 4.1.2.20 | ECP02989426_RS18900 | -
2-dehydro-3-deoxyglucarate aldolase (EC 4.1.2.20) | 2-Hydroxy-3-oxopropanoate + Pyruvate ⇌ 2-Dehydro-3-deoxy-D-glucarate | cytosol | 4.1.2.20 | ECP02989426_RS18900 | -
glucarate dehydratase | D-glucarate(2-) → 5-Dehydro-4-deoxy-D-glucarate + H2O | cytosol | 4.2.1.40 | ECP02989426_RS16565 | -
D-glucarate hydro-lyase | D-glucarate(2-) → 2-Dehydro-3-deoxy-D-glucarate + H2O | cytosol | 4.2.1.40 | ECP02989426_RS16565 | -